METHIONINE AND CYSTEINE METABOLISM in an organism or community that the file does not name
Subsystem of reduced_model (LewisLabUCSD/iCHO3K), a genome-scale metabolic model of an organism or community that the file does not name. It holds 14 reactions and 16 genes.

reaction | equation | compartment | EC | gene rule | PMID
AHC: adenosylhomocysteinase | H2O + S-Adenosyl-L-homocysteine <-> adenosine + L-homocysteine | cytosol | - | (100750969) or (100767631) or (100754476) | -
METS: methionine synthase | L-homocysteine + 5-Methyltetrahydrofolate -> H+ + L-methionine + 5,6,7,8-Tetrahydrofolate | cytosol | 2.1.1.13 | 100763416 | -
METAT: methionine adenosyltransferase | H2O + ATP(4-) + L-methionine -> phosphate + Diphosphate(3-) + S-Adenosyl-L-methionine | cytosol | 2.5.1.6 | 100752327 and 100772831 | -
MCLOR: 3-Mercaptolactate:NAD+ oxidoreductase | NAD(1-) + 3-Mercaptolactate <-> H+ + NADH(2-) + 3-mercaptopyruvate | cytosol | - | (100770821) or (100770347) or (100751959) or (100689064) or (100751672) | -
CYSTA: cysteine transaminase | 2-Oxoglutarate + L-cysteine <-> L-glutamate(1-) + 3-mercaptopyruvate | cytosol | 2.6.1.1, 2.6.1.3 | 100762297 | -
LCYSTAT: L-Cysteate:2-oxoglutarate aminotransferase | 2-Oxoglutarate + L-cysteate(1-) <-> L-glutamate(1-) + 3-sulfonatopyruvate(2-) | cytosol | 2.6.1.1 | 100762297 | -
SLDx: L-sulfolactate dehydrogenase (NAD+) | NAD(1-) + (S)-3-sulfonatolactate(2-) <-> H+ + NADH(2-) + 3-sulfonatopyruvate(2-) | cytosol | 1.1.1.310 | (100764352) or (100756246) | -
3SALATAi: 3-sulfino-alanine transaminase (irreversible) | H+ + 2-Oxoglutarate + 3-sulfinato-L-alaninate(2-) -> L-glutamate(1-) + 3-Sulfinopyruvate | cytosol | 2.6.1.1 | 100762297 | -
3SPYRSP: 3-sulfinopyruvate hydrolase (spotaneous reaction) | H2O + 3-Sulfinopyruvate -> H+ + pyruvate + sulfite | cytosol | 3.13.1 | - | -
SULFOX: sulfite oxidase | H2O [cytosol] + sulfite [cytosol] + 2 Ferricytochrome c [mitochondrion] -> 2 H+ [cytosol] + sulfate [cytosol] + 2 Ferrocytochrome C [mitochondrion] | several | 1.8.2.1 | 100768542 | -
3SALATAim: 3-sulfino-alanine transaminase (irreversible), mitochondrial | H+ + 2-Oxoglutarate + 3-sulfinato-L-alaninate(2-) -> L-glutamate(1-) + 3-Sulfinopyruvate | mitochondrion | 2.6.1.1 | 100762838 | -
3SPYRSPm: 3-sulfinopyruvate hydrolase (spotaneous reaction), mitochondrial | H2O + 3-Sulfinopyruvate -> H+ + pyruvate + sulfite | mitochondrion | 3.13.1 | - | -
MCLACCYSR: 3-mercaptolactate:cysteine reductase | NAD(1-) + L-cysteine + 3-Mercaptolactate -> H+ + NADH(2-) + 3-mercaptolactate-cysteine disulfide | cytosol | - | - | -
SLDt: L-sulfolactate transport (cytosol to extracellular) | (S)-3-sulfonatolactate(2-) [cytosol] -> (S)-3-sulfonatolactate(2-) [extracellular space] | several | - | - | -